Nicotinate and nicotinamide metabolism - Bacillus sp. OxB-1
KEGG pathway baco00760
Organism: Bacillus sp. OxB-1 (Prokaryotes > Bacteria > Bacilli > Bacillus)
Genes are placed on KEGG's reference pathway by orthology. The organism may not use every step.
Class: Metabolism > Metabolism of cofactors and vitamins

NAD biosynthesis, aspartate => quinolinate => NAD (module M00115, complete in this genome)
Step 1: L-Aspartate => Iminoaspartate. L-Aspartate + Oxygen <=> Iminoaspartate + Hydrogen peroxide (R00481, EC 1.4.3.16). Catalysed by L-aspartate oxidase: OXB_2495. Alternatively: L-Aspartate + NAD+ <=> Iminoaspartate + NADH + H+ (R07410, EC 1.4.1.21). Catalysed by aspartate dehydrogenase: OXB_3514. Alternatively: L-Aspartate + NADP+ <=> Iminoaspartate + NADPH + H+ (R07407, EC 1.4.1.21). Catalysed by aspartate dehydrogenase: OXB_3514.
Step 2: Iminoaspartate => Quinolinate. Quinolinate + 2 H2O + Orthophosphate <=> Iminoaspartate + Glycerone phosphate (R04292, EC 2.5.1.72). Catalysed by quinolinate synthase: OXB_2497.
Step 3: Quinolinate => Nicotinate D-ribonucleotide. Nicotinate D-ribonucleotide + Diphosphate + CO2 <=> Quinolinate + 5-Phospho-alpha-D-ribose 1-diphosphate (R03348, EC 2.4.2.19). Catalysed by nicotinate-nucleotide pyrophosphorylase (carboxylating): OXB_2496.
Step 4: Nicotinate D-ribonucleotide <=> Deamino-NAD+. ATP + Nicotinate D-ribonucleotide <=> Diphosphate + Deamino-NAD+ (R03005, EC 2.7.7.18). Catalysed by nicotinate-nucleotide adenylyltransferase: OXB_3043.
Step 5: Deamino-NAD+ => NAD+. ATP + Deamino-NAD+ + Ammonia <=> AMP + Diphosphate + NAD+ (R00189, EC 6.3.1.5). Catalysed by NAD+ synthase: OXB_0363.

Further reactions
- Succinate semialdehyde => Succinate. Succinate semialdehyde + NAD+ + H2O <=> Succinate + NADH + H+ (R00713, EC 1.2.1.16). Catalysed by succinate-semialdehyde dehydrogenase / glutarate-semialdehyde dehydrogenase: OXB_3438.
- Succinate semialdehyde => Succinate. Succinate semialdehyde + NADP+ + H2O <=> Succinate + NADPH + H+ (R00714, EC 1.2.1.16, 1.2.1.79). Catalysed by succinate-semialdehyde dehydrogenase / glutarate-semialdehyde dehydrogenase: OXB_3438.
- Nicotinate D-ribonucleotide <=> Nicotinate. Nicotinate D-ribonucleotide + Diphosphate + ADP + Orthophosphate <=> Nicotinate + 5-Phospho-alpha-D-ribose 1-diphosphate + ATP + H2O + H+ (R01724, EC 6.3.4.21). Catalysed by nicotinate phosphoribosyltransferase: OXB_0364.
- Nicotinate D-ribonucleoside <=> Nicotinate. Nicotinate D-ribonucleoside + Orthophosphate <=> Nicotinate + alpha-D-Ribose 1-phosphate + H+ (R02295, EC 2.4.2.1). Catalysed by purine-nucleoside phosphorylase: OXB_2531.
- Nicotinamide D-ribonucleotide <=> NAD+. ATP + Nicotinamide D-ribonucleotide <=> Diphosphate + NAD+ (R00137, EC 2.7.7.18). Catalysed by nicotinate-nucleotide adenylyltransferase: OXB_3043.
- NAD+ => NADP+. ATP + NAD+ <=> ADP + NADP+ (R00104, EC 2.7.1.23). Catalysed by NAD+ kinase: OXB_1821, OXB_3289.
- NAD+ => Nicotinamide. NAD+ + Histone N6-acetyl-L-lysine + H2O <=> Nicotinamide + Histone-L-lysine + O-Acetyl-ADP-ribose + H+ (R10633, EC 2.3.1.286). Catalysed by NAD-dependent protein deacetylase/lipoamidase: OXB_3374.
- NAD+ => Nicotinamide. NAD+ + Protein N6-acetyl-L-lysine + H2O <=> Nicotinamide + Protein lysine + O-Acetyl-ADP-ribose + H+ (R10634, EC 2.3.1.286). Catalysed by NAD-dependent protein deacetylase/lipoamidase: OXB_3374.
- Nicotinamide-beta-riboside <=> Nicotinamide. Nicotinamide-beta-riboside + Orthophosphate <=> Nicotinamide + alpha-D-Ribose 1-phosphate (R02294, EC 2.4.2.1). Catalysed by purine-nucleoside phosphorylase: OXB_2531.

Modules complete in this genome
- NAD biosynthesis, aspartate => quinolinate => NAD (M00115)
